Arginine and proline metabolism in Prevotella conceptionensis 9403948
Subsystem of AGORA 1.03 Prevotella conceptionensis 9403948, a genome-scale metabolic model of Prevotella conceptionensis 9403948. It holds 13 reactions and 11 genes.

- 1-Pyrroline-4-hydroxy-2-carboxylate + H2O + H+ <-> 2,5-Dioxopentanoate + Ammonium in the cytosol. 1-Pyrroline-4-hydroxy-2-carboxylate aminohydrolase (decyclizing), encoded by g.25401.CDS.713.
- 5-Deoxyadenosine + H2O -> 5-deoxyribose + Adenine in the cytosol. 5-deoxyadenosine nuclosidase, no gene assigned.
- N(2)-acetyl-L-ornithine + Carbamoyl phosphate -> N-Acetyl-L-citrulline + phosphate in the cytosol. N-acetylornithine carbamoyltransferase, encoded by g.25401.CDS.2047.
- L-argininium(1+) + H+ -> agmatinium(2+) + CO2 in the cytosol. arginine decarboxylase (EC 4.1.1.19), encoded by g.25401.CDS.1277.
- agmatinium(2+) + H2O -> N-Carbamoylputrescine + Ammonium in the cytosol. Agmantine deiminase, encoded by g.25401.CDS.3048.
- 2-Oxoglutarate + erythro-4-hydroxy-L-glutamate(1-) -> 4-hydroxy-2-oxoglutarate(2-) + L-glutamate(1-) in the cytosol. L-Erythro-4-Hydroxyglutamate:2-Oxoglutarate Aminotransferase (EC 2.6.1.23), encoded by g.25401.CDS.156 or g.25401.CDS.1063 or g.25401.CDS.3192.
- gamma-glutamyl-gamma-butyraldehyde + H2O + NADP+ <-> gamma-glutamyl-gamma aminobutyric acid + 2 H+ + NADPH in the cytosol. gamma-glutamyl-gamma aminobutyric acid dehydrogenase (EC 1.2.1.-), encoded by g.25401.CDS.2225.
- gamma-glutamyl-gamma-butyraldehyde + H2O + NAD+ <-> gamma-glutamyl-gamma aminobutyric acid + 2 H+ + NADH in the cytosol. Gamma-glutamyl-gamma aminobutyric acid dehydrogenase, NAD, encoded by g.25401.CDS.2225.
- 5-Methylthioadenosine + H2O -> 5-Methylthio-D-ribose + Adenine in the cytosol. methylthioadenosine nucleosidase (EC 3.2.2.16, 3.2.2.9), encoded by g.25401.CDS.1725 and g.25401.CDS.1725.
- H2O + 2 H+ + Urea -> CO2 + 2 Ammonium in the cytosol. urease (EC 3.5.1.5), encoded by g.25401.CDS.3304 or g.25401.CDS.3482.
- Ornithine + Succinate -> H2O + N2-Succinyl-L-ornithine in the cytosol. putative succinylornthine synthesis (hypothetical reaction), no gene assigned.
- Carbamoyl phosphate + N2-Succinyl-L-ornithine -> phosphate + N-succinyl-L-citrulline in the cytosol. N-succinyl-L-ornithine transcarbamylase, no gene assigned.
- H2O + N-succinyl-L-citrulline -> L-citrulline + H+ + Succinate in the cytosol. N-succinyl-L-citrulline desuccinylase (spontaneous), no gene assigned.